Glycine, serine and threonine metabolism in an organism or community that the file does not name
Subsystem of Cherry (AsaLap/PlantGEMs), a genome-scale metabolic model of an organism or community that the file does not name. It holds 23 reactions and 44 genes.

- Glyoxylate + L-Alanine_c <=> Glycine_c + Pyruvate_c in the cytosol. alanine--glyoxylate aminotransferase, putative / beta-alanine-pyruvate aminotransferase, putative / AGT, putative (EC 2.6.1.44), encoded by mRNA:000540F_QUIVER_OBJg0461051 or mRNA:PAV01_REGINAg0081571 or mRNA:PAV06_REGINAg0305461.
- 5,10-Methylenetetrahydrofolate + Glycine_c + H2O_c => Tetrahydrofolate + L-Serine_c in the cytosol. glycine hydroxymethyltransferase, putative / serine hydroxymethyltransferase, putative / serine/threonine aldolase, putative (EC 2.1.2.1), encoded by mRNA:PAV01_REGINAg0072071 or mRNA:PAV01_REGINAg0072061 or mRNA:000407F_QUIVER_OBJg0449221 or mRNA:PAV03_REGINAg0163121 or mRNA:PAV08_REGINAg0361411 or mRNA:PAV01_REGINAg0072071 or mRNA:PAV01_REGINAg0072061 or mRNA:000407F_QUIVER_OBJg0449221 or mRNA:PAV03_REGINAg0163121 or mRNA:PAV08_REGINAg0361411 or mRNA:000407F_QUIVER_OBJg0449221 or mRNA:PAV08_REGINAg0361411 or mRNA:PAV01_REGINAg0076141 or mRNA:000407F_QUIVER_OBJg0449221 or mRNA:PAV01_REGINAg0072071 or mRNA:PAV01_REGINAg0072061 or mRNA:PAV06_REGINAg0316281 or mRNA:PAV03_REGINAg0163121 or mRNA:PAV08_REGINAg0361411 or mRNA:PAV01_REGINAg0076141 or mRNA:PAV03_REGINAg0163121 or mRNA:PAV08_REGINAg0361411 or mRNA:PAV06_REGINAg0316281 or mRNA:000407F_QUIVER_OBJg0449221 or mRNA:PAV01_REGINAg0076141 or mRNA:PAV01_REGINAg0072071 or mRNA:PAV01_REGINAg0072061 or mRNA:PAV06_REGINAg0316281 or mRNA:PAV01_REGINAg0076141 or mRNA:PAV03_REGINAg0163121 or mRNA:PAV08_REGINAg0361411 or mRNA:000407F_QUIVER_OBJg0449221 or mRNA:PAV01_REGINAg0072071 or mRNA:PAV01_REGINAg0072061. Closed in the default model.
- tRNA(Ser)_c + ATP_c + L-Serine_c => L-Seryl-tRNA(Ser)_c + AMP_c + Pyrophosphate_c in the cytosol. seryl-tRNA synthetase, putative / serine--tRNA ligase, putative (EC 6.1.1.11), encoded by mRNA:PAV06_REGINAg0310601.
- tRNA(Gly)_c + ATP_c + Glycine_c => Glycyl-tRNA(Gly)_c + AMP_c + Pyrophosphate_c in the cytosol. tRNA synthetase class II (G, H, P and S) family protein (EC 6.1.1.14), encoded by mRNA:PAV01_REGINAg0034271.
- ATP_c + L-Aspartate_c <=> 4-Phospho-L-aspartate + ADP_c in the cytosol. bifunctional aspartate kinase/homoserine dehydrogenase / AK-HSDH (EC 1.1.1.3), encoded by mRNA:PAV08_REGINAg0360231 or mRNA:PAV05_REGINAg0233451 or mRNA:PAV08_REGINAg0360231 or mRNA:PAV05_REGINAg0233451.
- L-Aspartate 4-semialdehyde + Orthophosphate_c + NADP+ <=> 4-Phospho-L-aspartate + NADPH + H+_c in the cytosol. semialdehyde dehydrogenase family protein (EC 1.2.1.11), encoded by mRNA:PAV01_REGINAg0049801.
- 3-Phospho-D-glycerate_c + NAD+ <=> 3-Phosphonooxypyruvate + NADH + H+_c in the cytosol. D-3-phosphoglycerate dehydrogenase, putative / 3-PGDH, putative (EC 1.1.1.95), encoded by mRNA:PAV03_REGINAg0163531 or mRNA:PAV08_REGINAg0383381 or mRNA:PAV08_REGINAg0383381 or mRNA:PAV03_REGINAg0163531 or mRNA:000545F_QUIVER_OBJg0461591 or mRNA:PAV08_REGINAg0383381 or mRNA:PAV03_REGINAg0163531 or mRNA:000545F_QUIVER_OBJg0461591.
- L-Homoserine + NAD+ <=> L-Aspartate 4-semialdehyde + NADH + H+_c in the cytosol. bifunctional aspartate kinase/homoserine dehydrogenase / AK-HSDH (EC 1.1.1.3), encoded by mRNA:PAV08_REGINAg0360231 or mRNA:PAV05_REGINAg0233451 or mRNA:PAV08_REGINAg0360231 or mRNA:PAV05_REGINAg0233451.
- Choline + Oxygen_c + 2 Reduced ferredoxin + 2 H+_c => Betaine aldehyde + 2 H2O_c + 2 Oxidized ferredoxin in the cytosol. choline monooxygenase, putative (CMO-like) (EC 1.14.15.7), encoded by mRNA:PAV01_REGINAg0009421.
- Betaine aldehyde + NAD+ + H2O_c => Betaine + NADH + H+_c in the cytosol. betaine-aldehyde dehydrogenase, putative (EC 1.2.1.8), encoded by mRNA:PAV05_REGINAg0253611 or mRNA:PAV05_REGINAg0253601 or mRNA:PAV03_REGINAg0179041 or mRNA:PAV05_REGINAg0253611 or mRNA:PAV05_REGINAg0253601 or mRNA:PAV03_REGINAg0179041.
- Betaine aldehyde + NADP+ + H2O_c => Betaine + NADPH in the cytosol. betaine-aldehyde dehydrogenase, putative (EC 1.2.1.8), encoded by mRNA:PAV05_REGINAg0253611 or mRNA:PAV05_REGINAg0253601 or mRNA:PAV03_REGINAg0179041 or mRNA:PAV05_REGINAg0253611 or mRNA:PAV05_REGINAg0253601 or mRNA:PAV03_REGINAg0179041.
- Sarcosine + H2O_c + Oxygen_c => Glycine_c + Formaldehyde + H2O2 in the cytosol. sarcosine oxidase family protein (EC 1.5.3.1), encoded by mRNA:PAV01_REGINAg0065941 or mRNA:PAV01_REGINAg0065991.
- O-Phospho-L-homoserine + H2O_c => L-Threonine + Orthophosphate_c in the cytosol. threonine synthase, putative (EC 4.2.3.1), encoded by mRNA:PAV07_REGINAg0350371 or mRNA:PAV03_REGINAg0144901 or mRNA:PAV07_REGINAg0350371 or mRNA:PAV03_REGINAg0144901.
- L-Threonine => 2-Oxobutanoate + NH3_c in the cytosol. threonine ammonia-lyase / threonine dehydratase / threonine deaminase (OMR1) (EC 4.3.1.19), encoded by mRNA:PAV07_REGINAg0339131 or mRNA:PAV06_REGINAg0278681.
- tRNA(Thr)_c + ATP_c + L-Threonine => L-Threonyl-tRNA(Thr)_c + AMP_c + Pyrophosphate_c in the cytosol. threonyl-tRNA synthetase (EC 6.1.1.3), encoded by mRNA:PAV01_REGINAg0039751 or mRNA:PAV08_REGINAg0372791 or mRNA:PAV08_REGINAg0372731 or mRNA:PAV07_REGINAg0358021.
- Aminoacetone + H2O_c + Oxygen_c => Methylglyoxal + NH3_c + H2O2 in the cytosol. copper amine oxidase, putative (EC 1.4.3.21, 1.4.3.4), encoded by mRNA:PAV05_REGINAg0252171 or mRNA:000319F_QUIVER_OBJg0436841 or mRNA:PAV01_REGINAg0001791 or mRNA:PAV01_REGINAg0001771 or mRNA:PAV01_REGINAg0001781.
- O-Phospho-L-serine + H2O_c => L-Serine_c + Orthophosphate_c in the cytosol. phosphoserine phosphatase (EC 3.1.3.3), encoded by mRNA:PAV05_REGINAg0257101.
- L-Serine_x + Glyoxylate => Hydroxypyruvate + Glycine_x in the compartment x. serine-glyoxylate aminotransferase-related (EC 2.6.1.45), encoded by mRNA:PAV04_REGINAg0222371.
- 5,10-Methylenetetrahydrofolate + Glycine_m + H2O_m <=> Tetrahydrofolate + L-Serine_m in the mitochondrion. glycine hydroxymethyltransferase, putative / serine hydroxymethyltransferase, putative / serine/threonine aldolase, putative (EC 2.1.2.1), encoded by mRNA:PAV01_REGINAg0072071 or mRNA:PAV01_REGINAg0072061 or mRNA:000407F_QUIVER_OBJg0449221 or mRNA:PAV03_REGINAg0163121 or mRNA:PAV08_REGINAg0361411 or mRNA:PAV01_REGINAg0072071 or mRNA:PAV01_REGINAg0072061 or mRNA:000407F_QUIVER_OBJg0449221 or mRNA:PAV03_REGINAg0163121 or mRNA:PAV08_REGINAg0361411 or mRNA:000407F_QUIVER_OBJg0449221 or mRNA:PAV08_REGINAg0361411 or mRNA:PAV01_REGINAg0076141 or mRNA:000407F_QUIVER_OBJg0449221 or mRNA:PAV01_REGINAg0072071 or mRNA:PAV01_REGINAg0072061 or mRNA:PAV06_REGINAg0316281 or mRNA:PAV03_REGINAg0163121 or mRNA:PAV08_REGINAg0361411 or mRNA:PAV01_REGINAg0076141 or mRNA:PAV03_REGINAg0163121 or mRNA:PAV08_REGINAg0361411 or mRNA:PAV06_REGINAg0316281 or mRNA:000407F_QUIVER_OBJg0449221 or mRNA:PAV01_REGINAg0076141 or mRNA:PAV01_REGINAg0072071 or mRNA:PAV01_REGINAg0072061 or mRNA:PAV06_REGINAg0316281 or mRNA:PAV01_REGINAg0076141 or mRNA:PAV03_REGINAg0163121 or mRNA:PAV08_REGINAg0361411 or mRNA:000407F_QUIVER_OBJg0449221 or mRNA:PAV01_REGINAg0072071 or mRNA:PAV01_REGINAg0072061.
- L-Homoserine + ATP_c => ADP_c + O-Phospho-L-homoserine in the cytosol. homoserine kinase (HSK) (EC 2.7.1.39), encoded by mRNA:PAV08_REGINAg0390381.
- Phosphatidylserine => Phosphatidylethanolamine + CO2_c in the cytosol. phosphatidylserine decarboxylase (EC 4.1.1.65), encoded by mRNA:PAV05_REGINAg0238861.
- Lipoylprotein + Glycine_m => S-Aminomethyldihydrolipoylprotein + CO2_m in the mitochondrion. glycine dehydrogenase [decarboxylating], putative / glycine decarboxylase, putative / glycine cleavage system P-protein, putative (EC 1.4.4.2), encoded by mRNA:PAV01_REGINAg0060241 or mRNA:PAV01_REGINAg0060241.
- Dihydrolipoylprotein + NAD+ => Lipoylprotein + NADH + H+_c in the cytosol. dihydrolipoamide dehydrogenase 1, mitochondrial / lipoamide dehydrogenase 1 (MTLPD1) (EC 1.8.1.4), encoded by mRNA:PAV01_REGINAg0014871 or mRNA:PAV01_REGINAg0016401 or mRNA:PAV01_REGINAg0016401.